# Cardiolipin Biosynthesis CL(16:0/i-18:0/i-18:0/a-21:0) (SMP0208997)

Organism: Homo sapiens
Category: Metabolite Pathway / Metabolic

## Description
Cardiolipin (CL) is an important component of the inner mitochondrial membrane where it constitutes about 20% of the total lipid composition. It is essential for the optimal function of numerous enzymes that are involved in mitochondrial energy metabolism (Wikipedia). Cardiolipin biosynthesis occurs mainly in the mitochondria, but there also exists an alternative synthesis route for CDP-diacylglycerol that takes place in the endoplasmic reticulum. This second route may supplement this pathway. All membrane-localized enzymes are coloured dark green in the image. First, dihydroxyacetone phosphate (or glycerone phosphate) from glycolysis is used by the cytosolic enzyme glycerol-3-phosphate dehydrogenase [NAD(+)] to synthesize sn-glycerol 3-phosphate. Second, the mitochondrial outer membrane enzyme glycerol-3-phosphate acyltransferase esterifies an acyl-group to the sn-1 position of sn-glycerol 3-phosphate to form 1-acyl-sn-glycerol 3-phosphate (lysophosphatidic acid or LPA). Third, the enzyme 1-acyl-sn-glycerol-3-phosphate acyltransferase converts LPA into phosphatidic acid (PA or 1,2-diacyl-sn-glycerol 3-phosphate) by esterifying an acyl-group to the sn-2 position of the glycerol backbone. PA is then transferred to the inner mitochondrial membrane to continue cardiolipin synthesis. Fourth, magnesium-dependent phosphatidate cytidylyltransferase catalyzes the conversion of PA into CDP-diacylglycerol. Fifth, CDP-diacylglycerol--glycerol-3-phosphate 3-phosphatidyltransferase synthesizes phosphatidylglycerophosphate (PGP). Sixth, phosphatidylglycerophosphatase and protein-tyrosine phosphatase dephosphorylates PGP to form phosphatidylglycerol (PG). Last, cardiolipin synthase catalyzes the synthesis of cardiolipin by transferring a phosphatidyl group from a second CDP-diacylglycerol to PG. It requires a divalent metal cation cofactor.

## Reactions among these elements
1. Dihydroxyacetone phosphate + NADH => Glycerol 3-phosphate + NAD; enzyme: Glycerol-3-phosphate dehydrogenase [NAD(+)], cytoplasmic (GPD1)

## Proteins
Glycerol-3-phosphate dehydrogenase [NAD(+)], cytoplasmic (GPD1, P21695); 1-Acyl-sn-glycerol-3-phosphate acyltransferase epsilon (AGPAT5, Q9NUQ2); Phosphatidate cytidylyltransferase 2 (CDS2, O95674); CDP-diacylglycerol--glycerol-3-phosphate 3-phosphatidyltransferase, mitochondrial (PGS1, Q32NB8); Phosphatidylglycerophosphatase and protein-tyrosine phosphatase 1 (PTPMT1, Q8WUK0); Cardiolipin synthase (CRLS1, Q9UJA2); Glycerol-3-phosphate acyltransferase

## Genes in the diagram
GPAM

## Metabolites
CDP-DG(i-18:0/a-21:0); Coenzyme A; Cytidine monophosphate; Cytidine triphosphate; Dihydroxyacetone phosphate; Glycerol 3-phosphate; Hydrogen Ion; Isooctadecanoyl-CoA; LysoPA(16:0/0:0); NAD; NADH; PG(16:0/16:0); Phosphate; Pyrophosphate; Water

## References
PMID 16678169, PMID 21173190, PMID 22409430, PMID 16460752, PMID 24549054, PMID 7772607, PMID 14702039, PMID 17974005